One subsystem of Path2Models BMID000000140457, a genome-scale metabolic model of Clavibacter michiganensis subsp. sepedonicus (strain ATCC 33113 / JCM 9667): 8 reactions and 11 genes.
The model assigns no subsystems; reactions are grouped by the KEGG pathway of their KEGG reaction, so a group may be only a fragment of its pathway. Arrows are two-way because the pipeline did not curate directions.

1. R07762, EC 2.3.1.179, 2.3.1.199, 2.3.1.41
   CO(2) + 3-Oxostearoyl-[acp] + holo-[acyl-carrier protein] <=> carboxyacetyl-[acyl-carrier protein] + palmitoyl-[acyl-carrier protein]  (intracellular)
   Genes: CMS_RS07950 [CMS_1599]

2. R07763, EC 1.1.1.100
   H(+) + 3-Oxostearoyl-[acp] + NADPH <=> 3-Hydroxyoctadecanoyl-[acp] + NADP(+)  (intracellular)
   Genes: CMS_RS03710 [CMS_0736] or CMS_RS07265 [CMS_1466] or CMS_RS07270 [CMS_1467] or fabG [CMS_1966]

3. R07759, EC 1.1.1.-, 1.1.1.211, 1.1.1.330
   H(+) + 3-oxooctadecanoyl-CoA(4-) + NADPH <=> 3-hydroxyoctadecanoyl-CoA(4-) + NADP(+)  (intracellular)
   Genes: CMS_RS03710 [CMS_0736] or CMS_RS07265 [CMS_1466] or CMS_RS07270 [CMS_1467] or fabG [CMS_1966]

4. R07950, EC 1.3.3.6
   FAD + (6Z,9Z,12Z,15Z,18Z)-Tetracosapentaenoyl-CoA <=> FADH2 + (2E,6Z,9Z,12Z,15Z,18Z)-Tetracosahexa-2,6,9,12,15,18-enoyl-CoA  (intracellular)
   Genes: CMS_RS00355 [CMS_0070]

5. Stearoyl-CoA hydrolase, EC 3.1.2.2, 3.1.2.20
   H2O + stearoyl-CoA(4-) <=> H(+) + CoA + stearate  (intracellular)
   Genes: CMS_RS07690 [CMS_1548]

6. Oleoyl-CoA hydrolase, EC 3.1.2.-, 3.1.2.2, 3.1.2.20
   H2O + oleoyl-CoA(4-) <=> H(+) + CoA + oleate  (intracellular)
   Genes: CMS_RS07690 [CMS_1548]

7. Palmitoyl-CoA hydrolase, EC 3.1.2.2, 3.1.2.22
   H2O + palmitoyl-CoA <=> H(+) + palmitate + CoA  (intracellular)
   Genes: CMS_RS07690 [CMS_1548] or CMS_RS05290 [CMS_1059] or CMS_RS05380 [CMS_1081] or CMS_RS06695 [CMS_1354] or CMS_RS11660 [CMS_2360]

8. R07934, EC 1.3.3.6
   FAD + (6Z,9Z,12Z,15Z,18Z,21Z)-Tetracosahexaenoyl-CoA <=> FADH2 + (2E,6Z,9Z,12Z,15Z,18Z,21Z)-Tetracosahepta-2,6,9,12,15,18,21-enoyl- CoA  (intracellular)
   Genes: CMS_RS00355 [CMS_0070]

Genes: CMS_RS07950, CMS_RS03710, CMS_RS07265, CMS_RS07270, fabG, CMS_RS00355, CMS_RS07690, CMS_RS05290, CMS_RS05380, CMS_RS06695, CMS_RS11660

Subsystem: Biosynthesis of unsaturated fatty acids